Alternate carbon metabolism in Saccharomyces cerevisiae S288C
Subsystem of Model Exported from COBRA Toolbox (hongzhonglu/yeast_GEM_multi_omics_analysis), a genome-scale metabolic model of Saccharomyces cerevisiae S288C. It holds 9 reactions and 6 genes.

1. 2-Deoxy-D-glucose 6-phosphate phosphohydrolase
   H2O + 2-deoxy-D-glucose 6-phosphate ⇌ phosphate + 2-deoxy-D-glucose  (cytoplasm)
   Genes: DOG2 or DOG1
   Note: added after new annotation (PR #142)

2. 4-nitrophenyl phosphate phosphohydrolase
   H2O + 4-nitrophenyl phosphate ⇌ H+ + phosphate + 4-nitrophenol  (cytoplasm)
   Genes: PHO13
   Note: added after new annotation (PR #142)

3. Probable amidase (EC 3.5.1.4)
   ammonium + Acrylic acid ⇌ H2O + Acrylamide  (cytoplasm)
   Genes: AMD2
   Note: added after new annotation (PR #142)

4. beta-glucosidase (methyl-alpha-D-glucoside)
   H2O + methyl alpha-D-glucopyranoside ⇌ D-glucose + methanol  (cytoplasm)

5. arabinose reductase (D-arabinose)
   D-arabinose + H+ + NADPH → NADP(+) + D-arabinitol  (cytoplasm)
   Note: added after the Biolog update (PR #149); D-arabinose_C Source

6. D-arabinose 1-dehydrogenase (NADP)
   D-arabinose + NADP(+) → D-arabinono-1,4-lactone + H+ + NADPH  (cytoplasm)
   Genes: ARA1

7. Carboxylic ester hydrolases
   acetate + H+ + Hydroquinone → H2O + 4-hydroxyphenyl acetate  (cytoplasm)
   Note: metabolites observed in metabolomics data (PR #156)

8. 3-oxopropanoate carboxy-lyase
   H+ + 3-oxopropanoate → acetaldehyde + CO2  (cytoplasm)
   Note: metabolites observed in metabolomics data (PR #156)

9. D-ribulokinase
   ATP + D-ribulose ⇌ ADP + D-ribulose 5-phosphate + H+  (cytoplasm)
   Genes: YDR109C
   Note: New rxns from databases curation (PR #304)

Genes: ARA1, DOG2, DOG1, PHO13, AMD2, YDR109C